Purine synthesis in Moraxella catarrhalis 25240
Subsystem of AGORA2 Moraxella catarrhalis 25240, a genome-scale metabolic model of Moraxella catarrhalis 25240, version 2.01. It holds 11 reactions and 10 genes.
Reactions are grouped by the subsystem they have in other AGORA2 strains.

1. adenylsuccinate lyase (ADSL1r), EC 4.3.2.2
   N6-(1,2-Dicarboxyethyl)-AMP ⇌ AMP + Fumarate  (cytoplasm)
   Genes: Moraxella_catarrhalis_25240__.RAST.CDS.1479

2. adenylosuccinate lyase (ADSL2r), EC 4.3.2.2
   (S)-2-[5-Amino-1-(5-phospho-D-ribosyl)imidazole-4-carboxamido]succinate ⇌ 5-Amino-1-(5-Phospho-D-ribosyl)imidazole-4-carboxamide + Fumarate  (cytoplasm)
   Genes: Moraxella_catarrhalis_25240__.RAST.CDS.1479

3. Phosphoribosylaminoimidazolecarboxamide Formyltransferase (AICART), EC 2.1.2.3
   10-Formyltetrahydrofolate + 5-Amino-1-(5-Phospho-D-ribosyl)imidazole-4-carboxamide ⇌ 5-Formamido-1-(5-phospho-D-ribosyl)imidazole-4-carboxamide + 5,6,7,8-Tetrahydrofolate  (cytoplasm)
   Genes: Moraxella_catarrhalis_25240__.RAST.CDS.1456 and Moraxella_catarrhalis_25240__.RAST.CDS.1456

4. IMP Cyclohydrolase (IMPC), EC 2.1.2.3, 3.5.4.10
   H2O + IMP ⇌ 5-Formamido-1-(5-phospho-D-ribosyl)imidazole-4-carboxamide  (cytoplasm)
   Genes: Moraxella_catarrhalis_25240__.RAST.CDS.1456 and Moraxella_catarrhalis_25240__.RAST.CDS.1456

5. Glutamine Phosphoribosyldiphosphate Amidotransferase (GLUPRT), EC 2.4.2.14
   L-glutamine + H2O + 5-Phospho-alpha-D-ribose 1-diphosphate → L-glutamate + Diphosphate + 5-Phospho-beta-D-ribosylamine  (cytoplasm)
   Genes: Moraxella_catarrhalis_25240__.RAST.CDS.1065

6. phosphoribosylglycinamide synthetase (PRAGS), EC 6.3.4.13
   ATP + Glycine + 5-Phospho-beta-D-ribosylamine → ADP + N1-(5-Phospho-D-ribosyl)glycinamide + H+ + phosphate  (cytoplasm)
   Genes: Moraxella_catarrhalis_25240__.RAST.CDS.1105

7. phosphoribosylglycinamide formyltransferase, irreversible (GARFTi), EC 2.1.2.2
   10-Formyltetrahydrofolate + N1-(5-Phospho-D-ribosyl)glycinamide → N2-Formyl-N1-(5-phospho-D-ribosyl)glycinamide + H+ + 5,6,7,8-Tetrahydrofolate  (cytoplasm)
   Genes: Moraxella_catarrhalis_25240__.RAST.CDS.1495

8. Phosphoribosylformylglycinamidine Synthase (PRFGS), EC 6.3.5.3
   ATP + N2-Formyl-N1-(5-phospho-D-ribosyl)glycinamide + L-glutamine + H2O → ADP + 2-(Formamido)-N1-(5-phospho-D-ribosyl)acetamidine + L-glutamate + H+ + phosphate  (cytoplasm)
   Genes: Moraxella_catarrhalis_25240__.RAST.CDS.1967 and unknown gene and Moraxella_catarrhalis_25240__.RAST.CDS.1967

9. phosphoribosylaminoimidazole synthase (PRAIS), EC 6.3.3.1
   ATP + 2-(Formamido)-N1-(5-phospho-D-ribosyl)acetamidine → ADP + 5-amino-1-(5-phospho-D-ribosyl)imidazole + 2 H+ + phosphate  (cytoplasm)
   Genes: Moraxella_catarrhalis_25240__.RAST.CDS.1496

10. Phosphoribosylaminoimidazole carboxylase (AIRC4), EC 4.1.1.21
   5-amino-1-(5-phospho-D-ribosyl)imidazole + ATP + Bicarbonate → 5-amino-1-(5-phospho-D-ribosyl)imidazole-4-carboxylate + ADP + H+ + phosphate  (cytoplasm)
   Genes: Moraxella_catarrhalis_25240__.RAST.CDS.1661 and Moraxella_catarrhalis_25240__.RAST.CDS.1660

11. phosphoribosylaminoimidazolesuccinocarboxamide synthase (PRASCSi), EC 6.3.2.6
   5-amino-1-(5-phospho-D-ribosyl)imidazole-4-carboxylate + L-aspartate + ATP → (S)-2-[5-Amino-1-(5-phospho-D-ribosyl)imidazole-4-carboxamido]succinate + ADP + H+ + phosphate  (cytoplasm)
   Genes: Moraxella_catarrhalis_25240__.RAST.CDS.1838